Purine and Pyrimidine Biosynthesis in an organism or community that the file does not name
Subsystem of SRR9205543.asm1 (Gibbons-Lab/2021_microbiome_course_data), a genome-scale metabolic model of an organism or community that the file does not name. It holds 28 reactions and 32 genes.
The model file names no subsystems; reactions are grouped by the subsystem or pathway that their identifiers have in BiGG, VMH, KEGG or MetaCyc, so a group may be only a fragment of its pathway.

reaction | equation | compartment | EC | gene rule | PMID
Adenylosuccinate synthase | L-Aspartate + GTP + IMP → N6-(1,2-Dicarboxyethyl)-AMP + GDP + 2 H+ + Phosphate | cytosol | 6.3.4.4 | k141_5_29 | -
Adenylsuccinate lyase | N6-(1,2-Dicarboxyethyl)-AMP ⇌ AMP + Fumarate | cytosol | 4.3.2.2 | k141_68_31 | -
Adenylosuccinate lyase | (S)-2-[5-Amino-1-(5-phospho-D-ribosyl)imidazole-4-carboxamido]succinate ⇌ 5-Amino-1-(5-Phospho-D-ribosyl)imidazole-4-carboxamide + Fumarate | cytosol | 4.3.2.2 | k141_68_31 | -
Phosphoribosylaminoimidazolecarboxamide formyltransferase | 10-Formyltetrahydrofolate + 5-Amino-1-(5-Phospho-D-ribosyl)imidazole-4-carboxamide ⇌ 5-Formamido-1-(5-phospho-D-ribosyl)imidazole-4-carboxamide + 5,6,7,8-Tetrahydrofolate | cytosol | 2.1.2.3 | k141_6_135 or k141_81_11 | -
IMP cyclohydrolase | H2O + IMP ⇌ 5-Formamido-1-(5-phospho-D-ribosyl)imidazole-4-carboxamide | cytosol | 2.1.2.3, 3.5.4.10 | k141_6_135 or k141_81_11 | -
Phosphoribosylglycinamide formyltransferase | 10-Formyltetrahydrofolate + N1-(5-Phospho-D-ribosyl)glycinamide ⇌ N2-Formyl-N1-(5-phospho-D-ribosyl)glycinamide + H+ + 5,6,7,8-Tetrahydrofolate | cytosol | 2.1.2.2 | k141_15_43 or k141_79_25 or k141_88_58 | -
Phosphoribosylformylglycinamidine synthase | ATP + N2-Formyl-N1-(5-phospho-D-ribosyl)glycinamide + L-Glutamine + H2O → ADP + 2-(Formamido)-N1-(5-phospho-D-ribosyl)acetamidine + L-Glutamate + 2 H+ + Phosphate | cytosol | 6.3.5.3 | k141_71_27 | -
Phosphoribosylaminoimidazole synthase | ATP + 2-(Formamido)-N1-(5-phospho-D-ribosyl)acetamidine → ADP + 5-amino-1-(5-phospho-D-ribosyl)imidazole + H+ + Phosphate | cytosol | 6.3.3.1 | k141_79_25 | -
Phosphoribosylaminoimidazole carboxylase | 5-amino-1-(5-phospho-D-ribosyl)imidazole + ATP + Bicarbonate → 5-phosphoribosyl-5-carboxyaminoimidazole + ADP + H+ + Phosphate | cytosol | 6.3.4.18 | k141_15_43 or k141_46_33 | -
Phosphoribosylaminoimidazole carboxylase (mutase rxn) | 5-amino-1-(5-phospho-D-ribosyl)imidazole-4-carboxylate ⇌ 5-phosphoribosyl-5-carboxyaminoimidazole | cytosol | 5.4.99.18 | k141_46_33 | -
Fumarate dependent DHORD | (S)-Dihydroorotate + Fumarate → Orotate + Succinate | cytosol | 1.3.98.1 | k141_15_35 or k141_50_98 or k141_87_28 | -
Orotate phosphoribosyltransferase | Orotidine 5'-phosphate + Diphosphate ⇌ Orotate + 5-Phospho-alpha-D-ribose 1-diphosphate | cytosol | 2.4.2.10 | k141_29_266 | -
Glutamine phosphoribosyldiphosphate amidotransferase | L-Glutamine + H2O + 5-Phospho-alpha-D-ribose 1-diphosphate → L-Glutamate + Diphosphate + 5-Phospho-beta-D-ribosylamine | cytosol | 2.4.2.14 | k141_23_71 or k141_6_98 | -
Phosphoribosylglycinamide synthase | ATP + Glycine + 5-Phospho-beta-D-ribosylamine ⇌ ADP + N1-(5-Phospho-D-ribosyl)glycinamide + H+ + Phosphate | cytosol | 6.3.4.13 | k141_79_25 | -
GAR transformylase-T | ATP + Formate + N1-(5-Phospho-D-ribosyl)glycinamide → ADP + N2-Formyl-N1-(5-phospho-D-ribosyl)glycinamide + H+ + Phosphate | cytosol | 2.1.2.- | k141_15_43 or k141_88_58 | -
Aspartate carbamoyltransferase | L-Aspartate + Carbamoyl phosphate → N-Carbamoyl-L-aspartate + H+ + Phosphate | cytosol | 2.1.3.2 | k141_15_80 or k141_6_96 or (k141_15_79 and k141_15_80) or (k141_15_80 and k141_39_113) | -
Dihydroorotase | (S)-Dihydroorotate + H2O ⇌ N-Carbamoyl-L-aspartate + H+ | cytosol | 3.5.2.3 | k141_39_113 or k141_50_1 or k141_6_96 | -
CTP synthase (glutamine) | ATP + L-Glutamine + H2O + UTP → ADP + CTP + L-Glutamate + 2 H+ + Phosphate | cytosol | 6.3.4.2 | k141_6_60 | -
Dihydoorotic acid dehydrogenase (quinone8) | (S)-Dihydroorotate + Ubiquinone-8 → Orotate + Ubiquinol-8 | cytosol | - | k141_15_35 or k141_87_27 or (k141_87_27 and k141_87_28) | -
Dihydroorotic acid (menaquinone-8) | (S)-Dihydroorotate + Menaquinone 8 → Menaquinol 8 + Orotate | cytosol | - | k141_15_35 or (k141_87_27 and k141_87_28) | -
Dihydoorotic acid dehydrogenase  irreversible | (S)-Dihydroorotate + O2 → Hydrogen peroxide + Orotate | cytosol | 1.3.99.11 | k141_87_28 or (k141_87_27 and k141_87_28) | -
IMP dehydrogenase | H2O + IMP + NAD+ → H+ + NADH + Xanthosine 5'-phosphate | cytosol | 1.1.1.205 | k141_63_23 or k141_74_62 | -
GMP synthase | ATP + Ammonium + Xanthosine 5'-phosphate → AMP + GMP + 2 H+ + Diphosphate | cytosol | 6.3.5.2 | k141_39_43 or k141_89_16 | -
Guanylate kinase  GMPdATP | DATP + GMP ⇌ DADP + GDP | cytosol | 2.7.4.8 | k141_74_220 | -
GMP synthase | ATP + L-Glutamine + H2O + Xanthosine 5'-phosphate → AMP + L-Glutamate + GMP + 2 H+ + Diphosphate | cytosol | 6.3.5.2 | k141_39_43 or k141_89_16 | -
Orotidine-5'-phosphate decarboxylase | H+ + Orotidine 5'-phosphate → CO2 + UMP | cytosol | 4.1.1.23 | k141_76_13 | -
Phosphoribosylaminoimidazolesuccinocarboxamide synthase | 5-amino-1-(5-phospho-D-ribosyl)imidazole-4-carboxylate + L-Aspartate + ATP → (S)-2-[5-Amino-1-(5-phospho-D-ribosyl)imidazole-4-carboxamido]succinate + ADP + H+ + Phosphate | cytosol | 6.3.2.6 | k141_76_21 | -
YUMP synthetase | Alpha-D-Ribose 5-phosphate + Uracil ⇌ H2O + Pseudouridine 5 phosphate | cytosol | - | k141_45_84 or (k141_29_286 and k141_77_1) | -